Phenylalanine metabolism in Lactiplantibacillus plantarum
Subsystem of Lactobacillus plantarum strain P31 (Tjmoutinho/Lactobacillus), a genome-scale metabolic model of Lactiplantibacillus plantarum. It holds 3 reactions and 4 genes.
The model file names no subsystems; reactions are grouped by the subsystem or pathway that their identifiers have in BiGG, VMH, KEGG or MetaCyc, so a group may be only a fragment of its pathway.

1. 2-phenylacetamide amidohydrolase (rxn01843_c), EC 3.5.1.4
   H2O + H+ + 2-Phenylacetamide <-> NH3 + PACT  (cytosol)
   Genes: 1590_._328_._peg_._1955

2. acetaldehyde:NAD+ oxidoreductase (CoA-acetylating) (rxn00171_c), EC 1.2.1.10
   NAD + CoA + Acetaldehyde <-> NADH + Acetyl-CoA + H+  (cytosol)
   Genes: 1590_._328_._peg_._193 or 1590_._328_._peg_._2482

3. L-Phenylalanine:2-oxoglutarate aminotransferase (rxn00493_c), EC 2.6.1.1, 2.6.1.5, 2.6.1.57
   2-Oxoglutarate + L-Phenylalanine <-> L-Glutamate + Phenylpyruvate  (cytosol)
   Genes: 1590_._328_._peg_._2876

Genes: 1590_._328_._peg_._1955, 1590_._328_._peg_._193, 1590_._328_._peg_._2482, 1590_._328_._peg_._2876